One subsystem of Universal-model-MNXref-all (YunliEricHsieh/IMIC), a genome-scale metabolic model of an organism or community that the file does not name: 9438 reactions (part 19 of 38).
The model file names no subsystems; reactions are grouped by the subsystem or pathway that their identifiers have in BiGG, VMH, KEGG or MetaCyc, so a group may be only a fragment of its pathway.

4386. MNXR143005_e
   Guar gum-glycocholate complex [cytosol] ⇌ Guar gum-glycocholate complex [extracellular space]

4387. MNXR143006_e
   Guar gum-taurocholic acid complex [cytosol] ⇌ Guar gum-taurocholic acid complex [extracellular space]

4388. MNXR143008_e
   hepta-acylated core oligosaccharide lipid A [cytosol] ⇌ hepta-acylated core oligosaccharide lipid A [extracellular space]

4389. MNXR143009_e
   Hepta-acylated KDO(2)-lipid (A) [cytosol] ⇌ Hepta-acylated KDO(2)-lipid (A) [extracellular space]

4390. MNXR143012_e
   alpha-Kdo-(2->4)-alpha-Kdo-(2->6)-lipid IVB [cytosol] ⇌ alpha-Kdo-(2->4)-alpha-Kdo-(2->6)-lipid IVB [extracellular space]

4391. MNXR143013_e
   KO-KDO-LIPID A [cytosol] ⇌ KO-KDO-LIPID A [extracellular space]

4392. MNXR143014_e
   Keratan sulfate I, degradation product 1 [cytosol] ⇌ Keratan sulfate I, degradation product 1 [extracellular space]

4393. MNXR143015_e
   Lanosterol ester (yeast specific) [cytosol] ⇌ Lanosterol ester (yeast specific) [extracellular space]

4394. MNXR143016_e
   meso-lanthionine [cytosol] ⇌ meso-lanthionine [extracellular space]

4395. MNXR145411_e
   H(+) [cytosol] + meso-lanthionine [cytosol] + ADP [cytosol] + phosphate [cytosol] ⇌ ATP [cytosol] + H2O [cytosol] + meso-lanthionine [extracellular space]

4396. MNXR143019_e
   KDO(2)-lipid (B) [cytosol] ⇌ KDO(2)-lipid (B) [extracellular space]

4397. MNXR143021_e
   Laminarin (n=30 repeat units, beta -1,3 glc) [cytosol] ⇌ Laminarin (n=30 repeat units, beta -1,3 glc) [extracellular space]

4398. MNXR143022_e
   Alpha Methyl D glucoside [cytosol] ⇌ Alpha Methyl D glucoside [extracellular space]

4399. MNXR143025_e
   alpha-D-mannose 1-phosphate [cytosol] ⇌ alpha-D-mannose 1-phosphate [extracellular space]

4400. MNXR145517_e
   H(+) [cytosol] + alpha-D-mannose 1-phosphate [cytosol] ⇌ H(+) [extracellular space] + alpha-D-mannose 1-phosphate [extracellular space]

4401. MNXR143033_e
   manganese(4+) [cytosol] ⇌ manganese(4+) [extracellular space]

4402. MNXR143034_e
   MOPS [cytosol] ⇌ MOPS [extracellular space]

4403. MNXR145680_e
   H(+) [cytosol] + ADP [cytosol] + MOPS [cytosol] + phosphate [cytosol] ⇌ ATP [cytosol] + H2O [cytosol] + MOPS [extracellular space]

4404. MNXR143035_e
   Two linked disacharide tetrapeptide and tripeptide murein units (uncrosslinked, middle of chain) [cytosol] ⇌ Two linked disacharide tetrapeptide and tripeptide murein units (uncrosslinked, middle of chain) [extracellular space]

4405. MNXR143036_e
   Two linked disacharide tetrapeptide murein units (uncrosslinked, middle of chain) [cytosol] ⇌ Two linked disacharide tetrapeptide murein units (uncrosslinked, middle of chain) [extracellular space]

4406. MNXR143037_e
   two disacharide linked murein units, tetrapeptide crosslinked tetrapeptide (A2pm->D-ala) (middle of chain) [cytosol] ⇌ two disacharide linked murein units, tetrapeptide crosslinked tetrapeptide (A2pm->D-ala) (middle of chain) [extracellular space]

4407. MNXR143038_e
   Three disacharide linked murein units (tetrapeptide crosslinked tetrapeptide (A2pm->D-ala) & tetrapeptide corsslinked tetrapeptide (A2pm->D-ala)) (middle of chain) [cytosol] ⇌ Three disacharide linked murein units (tetrapeptide crosslinked tetrapeptide (A2pm->D-ala) & tetrapeptide corsslinked tetrapeptide (A2pm->D-ala)) (middle of chain) [extracellular space]

4408. MNXR143039_e
   Two linked disacharide pentapeptide and tripeptide murein units (uncrosslinked, middle of chain) [cytosol] ⇌ Two linked disacharide pentapeptide and tripeptide murein units (uncrosslinked, middle of chain) [extracellular space]

4409. MNXR143040_e
   Two linked disacharide pentapeptide and tetrapeptide murein units (uncrosslinked, middle of chain) [cytosol] ⇌ Two linked disacharide pentapeptide and tetrapeptide murein units (uncrosslinked, middle of chain) [extracellular space]

4410. MNXR143041_e
   Three linked disacharide pentapeptide murein units (uncrosslinked, middle of chain) [cytosol] ⇌ Three linked disacharide pentapeptide murein units (uncrosslinked, middle of chain) [extracellular space]

4411. MNXR143250_e
   undecaprenyl diphosphate [cytosol] + Three linked disacharide pentapeptide murein units (uncrosslinked, middle of chain) [extracellular space] ⇌ Undecaprenyl-diphospho-N-acetylmuramoyl-(N-acetylglucosamine)-L-ala-D-glu-meso-2,6-diaminopimeloyl-D-ala-D-ala [cytosol] + 2 H(+) [extracellular space] + Two linked disacharide pentapeptide murein units (uncrosslinked, middle of chain) [extracellular space]

4412. MNXR143249_e
   2 undecaprenyl diphosphate [cytosol] + Two linked disacharide pentapeptide murein units (uncrosslinked, middle of chain) [extracellular space] ⇌ 4 H(+) [cytosol] + 2 Undecaprenyl-diphospho-N-acetylmuramoyl-(N-acetylglucosamine)-L-ala-D-glu-meso-2,6-diaminopimeloyl-D-ala-D-ala [cytosol]

4413. MNXR152148_e
   Undecaprenyl-diphospho-N-acetylmuramoyl-(N-acetylglucosamine)-L-ala-D-glu-meso-2,6-diaminopimeloyl-D-ala-D-ala [cytosol] ⇌ Undecaprenyl-diphospho-N-acetylmuramoyl-(N-acetylglucosamine)-L-ala-D-glu-meso-2,6-diaminopimeloyl-D-ala-D-ala [extracellular space]

4414. MNXR143042_e
   Two linked disacharide pentapeptide murein units (uncrosslinked, middle of chain) [cytosol] ⇌ Two linked disacharide pentapeptide murein units (uncrosslinked, middle of chain) [extracellular space]

4415. MNXR143043_e
   Two disacharide linked murein units, pentapeptide corsslinked tripeptide (A2pm->A2pm) (middle of chain) [cytosol] ⇌ Two disacharide linked murein units, pentapeptide corsslinked tripeptide (A2pm->A2pm) (middle of chain) [extracellular space]

4416. MNXR143044_e
   two disacharide linked murein units, pentapeptide crosslinked tetrapeptide (A2pm->D-ala) (middle of chain) [cytosol] ⇌ two disacharide linked murein units, pentapeptide crosslinked tetrapeptide (A2pm->D-ala) (middle of chain) [extracellular space]

4417. MNXR143045_e
   three disacharide linked murein units (pentapeptide crosslinked tetrapeptide (A2pm->D-ala) tetrapeptide corsslinked tetrapeptide (A2pm->D-ala)) (middle of chain) [cytosol] ⇌ three disacharide linked murein units (pentapeptide crosslinked tetrapeptide (A2pm->D-ala) tetrapeptide corsslinked tetrapeptide (A2pm->D-ala)) (middle of chain) [extracellular space]

4418. MNXR143049_e
   Phosphatidylcholine (yeast specific) [cytosol] ⇌ Phosphatidylcholine (yeast specific) [extracellular space]

4419. MNXR143050_e
   Pectins [cytosol] ⇌ Pectins [extracellular space]

4420. MNXR143051_e
   Pectin [cytosol] ⇌ Pectin [extracellular space]

4421. MNXR143052_e
   Pectin-deoxycholic acid complex [cytosol] ⇌ Pectin-deoxycholic acid complex [extracellular space]

4422. MNXR143053_e
   Pectin-glycocholate complex [cytosol] ⇌ Pectin-glycocholate complex [extracellular space]

4423. MNXR143054_e
   Pectin-taurocholic acid complex [cytosol] ⇌ Pectin-taurocholic acid complex [extracellular space]

4424. MNXR143055_e
   Photon (380 to 750 nm, visible spectrum) [cytosol] ⇌ Photon (380 to 750 nm, visible spectrum) [extracellular space]

4425. MNXR143058_e
   Psyllium [cytosol] ⇌ Psyllium [extracellular space]

4426. MNXR143059_e
   Psillium-glycocholic acid complex [cytosol] ⇌ Psillium-glycocholic acid complex [extracellular space]

4427. MNXR143060_e
   Psyllium-taurocholic acid complex [cytosol] ⇌ Psyllium-taurocholic acid complex [extracellular space]

4428. MNXR143061_e
   Psyllium-taurodeoxycholic acid complex [cytosol] ⇌ Psyllium-taurodeoxycholic acid complex [extracellular space]

4429. MNXR143062_e
   Pullulan (n=1200 repeat units, alpha-1,4 and alph-1,6 bounds) [cytosol] ⇌ Pullulan (n=1200 repeat units, alpha-1,4 and alph-1,6 bounds) [extracellular space]

4430. MNXR143064_e
   9-cis-retinol [cytosol] ⇌ 9-cis-retinol [extracellular space]

4431. MNXR143065_e
   11-cis-retinol [cytosol] ⇌ 11-cis-retinol [extracellular space]

4432. MNXR143066_e
   All-trans-Retinyl palmitate [cytosol] ⇌ All-trans-Retinyl palmitate [extracellular space]

4433. MNXR143070_e
   Starch n=1200 repeat units (300 repeat units amylose, 900 repeat units amylopectin, corresponds to potatoe starch) [cytosol] ⇌ Starch n=1200 repeat units (300 repeat units amylose, 900 repeat units amylopectin, corresponds to potatoe starch) [extracellular space]

4434. MNXR143071_e
   beta-limit dextrin [cytosol] ⇌ beta-limit dextrin [extracellular space]

4435. MNXR143072_e
   Starch, structure 1 (1,6-{7[1,4-Glc], 4[1,4-Glc]}) [cytosol] ⇌ Starch, structure 1 (1,6-{7[1,4-Glc], 4[1,4-Glc]}) [extracellular space]

4436. MNXR143073_e
   Starch, structure 2 (1,6-{2[1,4-Glc], [1,4-Glc]}) [cytosol] ⇌ Starch, structure 2 (1,6-{2[1,4-Glc], [1,4-Glc]}) [extracellular space]

4437. MNXR143074_e
   Mature Bacillus subtilis subtilisin [cytosol] ⇌ Mature Bacillus subtilis subtilisin [extracellular space]

4438. MNXR143075_e
   Technetium(IV) [cytosol] ⇌ Technetium(IV) [extracellular space]

4439. MNXR143076_e
   Technetium(VII) [cytosol] ⇌ Technetium(VII) [extracellular space]

4440. MNXR143082_e
   Uranium(IV) [cytosol] ⇌ Uranium(IV) [extracellular space]

4441. MNXR143083_e
   Uranium(VI) [cytosol] ⇌ Uranium(VI) [extracellular space]

4442. MNXR143087_e
   Vanadium(IV) [cytosol] ⇌ Vanadium(IV) [extracellular space]

4443. MNXR143088_e
   vanadium(5+) [cytosol] ⇌ vanadium(5+) [extracellular space]

4444. MNXR143089_e
   Xylotriose [cytosol] ⇌ Xylotriose [extracellular space]

4445. MNXR191202_e
   H(+) [cytosol] + Xylotriose [cytosol] + ADP [cytosol] + phosphate [cytosol] ⇌ ATP [cytosol] + H2O [cytosol] + Xylotriose [extracellular space]

4446. MNXR143090_e
   Xylan (12 backbone units, 3 glcur side chain) [cytosol] ⇌ Xylan (12 backbone units, 3 glcur side chain) [extracellular space]

4447. MNXR143092_e
   Xylan (8 backbone units, 2 glcur side chain) [cytosol] ⇌ Xylan (8 backbone units, 2 glcur side chain) [extracellular space]

4448. MNXR143094_e
   Zymosterol ester (yeast specific) [cytosol] ⇌ Zymosterol ester (yeast specific) [extracellular space]

4449. MNXR143360_e
   5-methoxyindole-3-acetic acid [cytosol] ⇌ 5-methoxyindole-3-acetic acid [extracellular space]

4450. MNXR143361_e
   5-methyltetrahydropteroyltri-L-glutamate [cytosol] ⇌ 5-methyltetrahydropteroyltri-L-glutamate [extracellular space]

4451. MNXR143362_e
   T antigen (core 1) [cytosol] ⇌ T antigen (core 1) [extracellular space]

4452. MNXR143363_e
   apo-ACP [cytosol] ⇌ apo-ACP [extracellular space]

4453. MNXR143364_e
   Band membrane protein (universal, erythrocyte -> 2.1,3,4.1) [cytosol] ⇌ Band membrane protein (universal, erythrocyte -> 2.1,3,4.1) [extracellular space]

4454. MNXR143365_e
   Band membrane protein (methylated, universal, erythrocyte -> 2.1,3,4.1) [cytosol] ⇌ Band membrane protein (methylated, universal, erythrocyte -> 2.1,3,4.1) [extracellular space]

4455. MNXR143367_e
   DNA 5-methylcytosine [cytosol] ⇌ DNA 5-methylcytosine [extracellular space]

4456. MNXR143368_e
   DNA [cytosol] ⇌ DNA [extracellular space]

4457. MNXR143369_e
   Glycogen, structure 3 (glycogenin-7[1,4-Glc]) [cytosol] ⇌ Glycogen, structure 3 (glycogenin-7[1,4-Glc]) [extracellular space]

4458. MNXR143371_e
   Medium-chain length Polyhydroxyalkanoate growing. [cytosol] ⇌ Medium-chain length Polyhydroxyalkanoate growing. [extracellular space]

4459. MNXR143373_e
   1D-myo-inositol 1,3,4-trisphosphate [cytosol] ⇌ 1D-myo-inositol 1,3,4-trisphosphate [extracellular space]

4460. MNXR143374_e
   Phosphatidylcholine (homo sapiens, C16:0, C16:0) [cytosol] ⇌ Phosphatidylcholine (homo sapiens, C16:0, C16:0) [extracellular space]

4461. MNXR143375_e
   Phosphatidylcholine (homo sapiens, C16:0, C18:1) cytosol [cytosol] ⇌ Phosphatidylcholine (homo sapiens, C16:0, C18:1) cytosol [extracellular space]

4462. MNXR143376_e
   Phosphatidylcholine (homo sapiens, C16:0, C18:2) [cytosol] ⇌ Phosphatidylcholine (homo sapiens, C16:0, C18:2) [extracellular space]

4463. MNXR143377_e
   Phosphatidylcholine (homo sapiens, C18:1, C18:1) [cytosol] ⇌ Phosphatidylcholine (homo sapiens, C18:1, C18:1) [extracellular space]

4464. MNXR143378_e
   Phosphatidylcholine (homo sapiens, C18:1, C18:2) [cytosol] ⇌ Phosphatidylcholine (homo sapiens, C18:1, C18:2) [extracellular space]

4465. MNXR143379_e
   Phosphatidylcholine (homo sapiens, C18:2, C16:0) [cytosol] ⇌ Phosphatidylcholine (homo sapiens, C18:2, C16:0) [extracellular space]

4466. MNXR143380_e
   Phosphatidylcholine (homo sapiens, C18:2, C18:1) [cytosol] ⇌ Phosphatidylcholine (homo sapiens, C18:2, C18:1) [extracellular space]

4467. MNXR143381_e
   Phosphatidylethanolamine (homo sapiens, C16:0, C16:0) [cytosol] ⇌ Phosphatidylethanolamine (homo sapiens, C16:0, C16:0) [extracellular space]

4468. MNXR143382_e
   Phosphatidylethanolamine (homo sapiens, C16:0, C18:1) [cytosol] ⇌ Phosphatidylethanolamine (homo sapiens, C16:0, C18:1) [extracellular space]

4469. MNXR143383_e
   Phosphatidylethanolamine (homo sapiens, C16:0, C18:2) [cytosol] ⇌ Phosphatidylethanolamine (homo sapiens, C16:0, C18:2) [extracellular space]

4470. MNXR143384_e
   Phosphatidylethanolamine (homo sapiens, C18:1, C18:1) [cytosol] ⇌ Phosphatidylethanolamine (homo sapiens, C18:1, C18:1) [extracellular space]

4471. MNXR143385_e
   Phosphatidylethanolamine (homo sapiens, C18:1, C18:2) [cytosol] ⇌ Phosphatidylethanolamine (homo sapiens, C18:1, C18:2) [extracellular space]

4472. MNXR143386_e
   Phosphatidylethanolamine (homo sapiens, C18:2, C16:0) [cytosol] ⇌ Phosphatidylethanolamine (homo sapiens, C18:2, C16:0) [extracellular space]

4473. MNXR143387_e
   Phosphatidylethanolamine (homo sapiens, C18:2, C18:1) [cytosol] ⇌ Phosphatidylethanolamine (homo sapiens, C18:2, C18:1) [extracellular space]

4474. MNXR143388_e
   Growing PHB granule [cytosol] ⇌ Growing PHB granule [extracellular space]

4475. MNXR143389_e
   pyrroloquinoline quinone [cytosol] ⇌ pyrroloquinoline quinone [extracellular space]

4476. MNXR143391_e
   Glycophosphatidylinositol (GPI)-anchored protein precursor [cytosol] ⇌ Glycophosphatidylinositol (GPI)-anchored protein precursor [extracellular space]

4477. MNXR143392_e
   Cyanophycin (multi-Larginyl-poli [L--aspartic acid]) polimer (n) [cytosol] ⇌ Cyanophycin (multi-Larginyl-poli [L--aspartic acid]) polimer (n) [extracellular space]

4478. MNXR143393_e
   alpha-ribazole [cytosol] ⇌ alpha-ribazole [extracellular space]

4479. MNXR165374_e
   H(+) [cytosol] + ADP [cytosol] + alpha-ribazole [cytosol] + phosphate [cytosol] ⇌ ATP [cytosol] + H2O [cytosol] + alpha-ribazole [extracellular space]

4480. MNXR143394_e
   Starch n=300 repeat units (80 repeat units amylose, 220 repeat units amylopectin, corresponds to maize starch) [cytosol] ⇌ Starch n=300 repeat units (80 repeat units amylose, 220 repeat units amylopectin, corresponds to maize starch) [extracellular space]

4481. MNXR143395_e
   tetrahydropteroyltri-L-glutamate [cytosol] ⇌ tetrahydropteroyltri-L-glutamate [extracellular space]

4482. MNXR143422_e
   UDP-L-arabinose [cytosol] ⇌ UDP-L-arabinose [extracellular space]

4483. MNXR144145_e
   H(+) [cytosol] + diphosphate [cytosol] + AMP [cytosol] + (11Z)-octadecenoyl-CoA [cytosol] ⇌ ATP [cytosol] + CoA [cytosol] + H(+) [extracellular space] + (11Z)-octadecenoate [extracellular space]

4484. MNXR144545_e
   H(+) [cytosol] + ADP [cytosol] + Crotono-betaine [cytosol] + phosphate [cytosol] ⇌ ATP [cytosol] + H2O [cytosol] + Crotono-betaine [extracellular space]

4485. MNXR144617_e
   H(+) [cytosol] + Crotono-betaine [cytosol] ⇌ H(+) [extracellular space] + Crotono-betaine [extracellular space]

4486. MNXR144568_e
   H(+) [cytosol] + D-galactosamine [cytosol] ⇌ H(+) [extracellular space] + D-galactosamine [extracellular space]

4487. MNXR174775_e
   H(+) [cytosol] + D-galactosamine [cytosol] + ADP [cytosol] + phosphate [cytosol] ⇌ ATP [cytosol] + H2O [cytosol] + D-galactosamine [extracellular space]

4488. MNXR192569_e
   D-galactosamine [cytosol] ⇌ D-galactosamine [extracellular space]

4489. MNXR144623_e
   di-trans,octa-cis-undecaprenyl diphosphate [cytosol] + three linked disacharide pentapeptide murein units (uncrosslinked, middle of chain) [extracellular space] ⇌ di-trans-octa-cis-undecaprenyl diphospho-[N-acetyl-alpha-D-glucosaminyl-(1->4)]-N-acetyl-alpha-D-muramoyl-L-alanyl-D-glutamyl-meso-2,6-diaminopimeloyl-D-alanyl-D-alanine [cytosol] + two linked disacharide pentapeptide murein units (uncrosslinked, middle of chain) [extracellular space]

4490. MNXR144622_e
   2 di-trans,octa-cis-undecaprenyl diphosphate [cytosol] + two linked disacharide pentapeptide murein units (uncrosslinked, middle of chain) [extracellular space] ⇌ 2 di-trans-octa-cis-undecaprenyl diphospho-[N-acetyl-alpha-D-glucosaminyl-(1->4)]-N-acetyl-alpha-D-muramoyl-L-alanyl-D-glutamyl-meso-2,6-diaminopimeloyl-D-alanyl-D-alanine [cytosol]

4491. MNXR144875_e
   di-trans,octa-cis-undecaprenyl diphosphate [cytosol] + Peptidoglycan subunit of Escherichia coli [extracellular space] ⇌ di-trans-octa-cis-undecaprenyl diphospho-[N-acetyl-alpha-D-glucosaminyl-(1->4)]-N-acetyl-alpha-D-muramoyl-L-alanyl-D-glutamyl-meso-2,6-diaminopimeloyl-D-alanyl-D-alanine [cytosol]

4492. MNXR152149_e
   H(+) [cytosol] + di-trans-octa-cis-undecaprenyl diphospho-[N-acetyl-alpha-D-glucosaminyl-(1->4)]-N-acetyl-alpha-D-muramoyl-L-alanyl-D-glutamyl-meso-2,6-diaminopimeloyl-D-alanyl-D-alanine [extracellular space] ⇌ di-trans-octa-cis-undecaprenyl diphospho-[N-acetyl-alpha-D-glucosaminyl-(1->4)]-N-acetyl-alpha-D-muramoyl-L-alanyl-D-glutamyl-meso-2,6-diaminopimeloyl-D-alanyl-D-alanine [cytosol] + H(+) [extracellular space]

4493. MNXR144767_e
   4 H(+) [cytosol] + 2 ubiquinol-2 [cytosol] + O2 [cytosol] ⇌ 2 ubiquinone-2 [cytosol] + 2 H2O [cytosol] + 4 H(+) [extracellular space]

4494. MNXR144816_e
   H(+) [cytosol] + Gly-Asp [cytosol] ⇌ H(+) [extracellular space] + Gly-Asp [extracellular space]

4495. MNXR152139_e
   H(+) [cytosol] + ADP [cytosol] + Gly-Asp [cytosol] + phosphate [cytosol] ⇌ ATP [cytosol] + H2O [cytosol] + Gly-Asp [extracellular space]

4496. MNXR144822_e
   H(+) [cytosol] + ADP [cytosol] + Gly-Phe [cytosol] + phosphate [cytosol] ⇌ ATP [cytosol] + H2O [cytosol] + Gly-Phe [extracellular space]

4497. MNXR144870_e
   2 di-trans,octa-cis-undecaprenyl diphosphate [cytosol] + two linked disacharide pentapeptide murein units (uncrosslinked, middle of chain) [cytosol] ⇌ 2 di-trans-octa-cis-undecaprenyl diphospho-[N-acetyl-alpha-D-glucosaminyl-(1->4)]-N-acetyl-alpha-D-muramoyl-L-alanyl-D-glutamyl-meso-2,6-diaminopimeloyl-D-alanyl-D-alanine [extracellular space]

4498. MNXR144883_e
   5 H(+) [cytosol] + 2 ubiquinol-8 [cytosol] + O2 [cytosol] ⇌ 2 ubiquinone-2 [cytosol] + 2 H2O [cytosol] + 5 H(+) [extracellular space]

4499. MNXR144937_e
   H(+) [cytosol] + aldehydo-D-galacturonate [cytosol] ⇌ H(+) [extracellular space] + aldehydo-D-galacturonate [extracellular space]

4500. MNXR144939_e
   aldehydo-D-galacturonate [cytosol] ⇌ aldehydo-D-galacturonate [extracellular space]

4501. MNXR145030_e
   Glycogen [cytosol] ⇌ Glycogen [extracellular space]

4502. MNXR145042_e
   H(+) [cytosol] + D-glucarate [cytosol] ⇌ H(+) [extracellular space] + D-glucarate [extracellular space]

4503. MNXR145043_e
   D-glucarate [cytosol] ⇌ D-glucarate [extracellular space]

4504. MNXR145048_e
   1-phospho-alpha-D-glucuronate [cytosol] ⇌ 1-phospho-alpha-D-glucuronate [extracellular space]

4505. MNXR145092_e
   H(+) [cytosol] + (R)-glycerate [cytosol] ⇌ H(+) [extracellular space] + (R)-glycerate [extracellular space]

4506. MNXR145093_e
   (R)-glycerate [cytosol] ⇌ (R)-glycerate [extracellular space]

4507. MNXR145180_e
   Heterodisulfide [extracellular space] + Methanophenazine (reduced) [extracellular space] ⇌ 16 H(+) [cytosol] + H(+) [extracellular space] + coenzyme M [extracellular space] + Methanophenazine (oxidized) [extracellular space] + coenzyme B [extracellular space]

4508. MNXR153461_e
   9 H(+) [cytosol] + 5 oxidized coenzyme F420-2 [extracellular space] + 5 Methanophenazine (reduced) [extracellular space] ⇌ 9 H(+) [extracellular space] + 5 Methanophenazine (oxidized) [extracellular space] + 5 Coenzyme ferredoxin 420-2 (reduced) [extracellular space]

4509. MNXR145287_e
   diphosphate [cytosol] + H2O [cytosol] ⇌ H(+) [cytosol] + 2 phosphate [cytosol] + H(+) [extracellular space]

4510. MNXR145296_e
   H(+) [cytosol] + indole [cytosol] ⇌ H(+) [extracellular space] + indole [extracellular space]

4511. MNXR145298_e
   indole [cytosol] ⇌ indole [extracellular space]

4512. MNXR145505_e
   H(+) [cytosol] + alpha-maltoheptaose [cytosol] + ADP [cytosol] + phosphate [cytosol] ⇌ ATP [cytosol] + H2O [cytosol] + alpha-maltoheptaose [extracellular space]

4513. MNXR178914_e
   H(+) [cytosol] + alpha-maltoheptaose [cytosol] ⇌ H(+) [extracellular space] + alpha-maltoheptaose [extracellular space]

4514. MNXR189580_e
   alpha-maltoheptaose [cytosol] ⇌ alpha-maltoheptaose [extracellular space]

4515. MNXR145532_e
   2(alpha-D-Mannosyl)-D-glycerate [cytosol] ⇌ 2(alpha-D-Mannosyl)-D-glycerate [extracellular space]

4516. MNXR145534_e
   Mannan [cytosol] ⇌ Mannan [extracellular space]

4517. MNXR145588_e
   L-methionine (S)-S-oxide [cytosol] ⇌ L-methionine (S)-S-oxide [extracellular space]

4518. MNXR189551_e
   H(+) [cytosol] + L-methionine (S)-S-oxide [cytosol] + ADP [cytosol] + phosphate [cytosol] ⇌ ATP [cytosol] + H2O [cytosol] + L-methionine (S)-S-oxide [extracellular space]

4519. MNXR145646_e
   H(+) [cytosol] + S-Methyl-L-methionine [cytosol] ⇌ H(+) [extracellular space] + S-Methyl-L-methionine [extracellular space]

4520. MNXR145648_e
   S-Methyl-L-methionine [cytosol] ⇌ S-Methyl-L-methionine [extracellular space]

4521. MNXR145647_e
   H(+) [cytosol] + S-methyl-L-methionine [cytosol] ⇌ H(+) [extracellular space] + S-methyl-L-methionine [extracellular space]

4522. MNXR145649_e
   S-methyl-L-methionine [cytosol] ⇌ S-methyl-L-methionine [extracellular space]

4523. MNXR145681_e
   H(+) [cytosol] + ADP [cytosol] + 3-(N-morpholino)propanesulfonate [cytosol] + phosphate [cytosol] ⇌ ATP [cytosol] + H2O [cytosol] + 3-(N-morpholino)propanesulfonate [extracellular space]

4524. MNXR145751_e
   Nitrogen [cytosol] ⇌ Nitrogen [extracellular space]

4525. MNXR145817_e
   beta-D-Galf-(1->6)-alpha-D-Glc-(1->3)-alpha-L-Rha-(1->3)-alpha-D-GlcNAc-PP-Und [cytosol] ⇌ beta-D-Galf-(1->6)-alpha-D-Glc-(1->3)-alpha-L-Rha-(1->3)-alpha-D-GlcNAc-PP-Und [extracellular space]

4526. MNXR145823_e
   Undecaprenyl diphosphate galactose-rhamnose-mannose-abequose [cytosol] ⇌ Undecaprenyl diphosphate galactose-rhamnose-mannose-abequose [extracellular space]

4527. MNXR145824_e
   Undecaprenyl-diphosphate-galactose-rhamnose-mannose-abequose [cytosol] ⇌ Undecaprenyl-diphosphate-galactose-rhamnose-mannose-abequose [extracellular space]

4528. MNXR145876_e
   H(+) [cytosol] + ADP [cytosol] + phosphate [cytosol] + dimyristoyl phosphatidic acid [extracellular space] ⇌ ATP [cytosol] + dimyristoyl phosphatidic acid [cytosol] + H2O [cytosol]

4529. MNXR145877_e
   H(+) [cytosol] + ADP [cytosol] + phosphate [cytosol] + 1,2-ditetradecanoyl-sn-glycerol 3-phosphate [extracellular space] ⇌ ATP [cytosol] + 1,2-ditetradecanoyl-sn-glycerol 3-phosphate [cytosol] + H2O [cytosol]

4530. MNXR145878_e
   H(+) [cytosol] + ADP [cytosol] + phosphate [cytosol] + 1,2-dihexadecanoyl-sn-glycerol 3-phosphate [extracellular space] ⇌ ATP [cytosol] + 1,2-dihexadecanoyl-sn-glycerol 3-phosphate [cytosol] + H2O [cytosol]

4531. MNXR145879_e
   H(+) [cytosol] + ADP [cytosol] + phosphate [cytosol] + 1,2-dihexadecanoyl-sn-glycero-3-phosphate [extracellular space] ⇌ ATP [cytosol] + 1,2-dihexadecanoyl-sn-glycero-3-phosphate [cytosol] + H2O [cytosol]

4532. MNXR145880_e
   H(+) [cytosol] + ADP [cytosol] + phosphate [cytosol] + 3-(Phosphonooxy)-1,2-propanediyl dioctadecanoate [extracellular space] ⇌ ATP [cytosol] + 3-(Phosphonooxy)-1,2-propanediyl dioctadecanoate [cytosol] + H2O [cytosol]

4533. MNXR145881_e
   H(+) [cytosol] + ADP [cytosol] + phosphate [cytosol] + 1,2-dioctadecanoyl-sn-glycerol 3-phosphate [extracellular space] ⇌ ATP [cytosol] + 1,2-dioctadecanoyl-sn-glycerol 3-phosphate [cytosol] + H2O [cytosol]

4534. MNXR145886_e
   2-phenylacetate [cytosol] ⇌ 2-phenylacetate [extracellular space]

4535. MNXR145888_e
   H(+) [cytosol] + 2-phenylacetate [cytosol] ⇌ H(+) [extracellular space] + 2-phenylacetate [extracellular space]

4536. MNXR145887_e
   phenyl acetate [cytosol] ⇌ phenyl acetate [extracellular space]

4537. MNXR145889_e
   H(+) [cytosol] + phenyl acetate [cytosol] ⇌ H(+) [extracellular space] + phenyl acetate [extracellular space]

4538. MNXR145899_e
   1-phosphatidyl-1D-myo-inositol(1-) [cytosol] ⇌ 1-phosphatidyl-1D-myo-inositol(1-) [extracellular space]

4539. MNXR145900_e
   1-Phosphatidyl-myo-inositol [cytosol] ⇌ 1-Phosphatidyl-myo-inositol [extracellular space]

4540. MNXR145933_e
   H(+) [cytosol] + ADP [cytosol] + phosphate [cytosol] + 1,2-distearoylphosphatidylethanolamine [extracellular space] ⇌ ATP [cytosol] + 1,2-distearoylphosphatidylethanolamine [cytosol] + H2O [cytosol]

4541. MNXR145934_e
   H(+) [cytosol] + ADP [cytosol] + phosphate [cytosol] + phosphatidylethanolamine dioctadecanoyl [extracellular space] ⇌ ATP [cytosol] + phosphatidylethanolamine dioctadecanoyl [cytosol] + H2O [cytosol]

4542. MNXR145937_e
   All trans Pentaprenyl diphosphate [cytosol] ⇌ All trans Pentaprenyl diphosphate [extracellular space]

4543. MNXR145954_e
   H(+) [cytosol] + ADP [cytosol] + phosphate [cytosol] + dipalmitoyl phosphatidylglycerol [extracellular space] ⇌ ATP [cytosol] + dipalmitoyl phosphatidylglycerol [cytosol] + H2O [cytosol]

4544. MNXR145955_e
   H(+) [cytosol] + ADP [cytosol] + phosphate [cytosol] + Phosphatidylglycerol dihexadecanoyl [extracellular space] ⇌ ATP [cytosol] + Phosphatidylglycerol dihexadecanoyl [cytosol] + H2O [cytosol]

4545. MNXR145956_e
   H(+) [cytosol] + ADP [cytosol] + phosphate [cytosol] + Phosphatidylglycerol (dihexadec-9-enoyl, n-C16:1) [extracellular space] ⇌ ATP [cytosol] + Phosphatidylglycerol (dihexadec-9-enoyl, n-C16:1) [cytosol] + H2O [cytosol]

4546. MNXR145957_e
   H(+) [cytosol] + ADP [cytosol] + phosphate [cytosol] + Phosphatidylglycerol dihexadec-9-enoyl [extracellular space] ⇌ ATP [cytosol] + Phosphatidylglycerol dihexadec-9-enoyl [cytosol] + H2O [cytosol]

4547. MNXR145958_e
   H(+) [cytosol] + ADP [cytosol] + phosphate [cytosol] + distearoyl phosphatidylglycerol [extracellular space] ⇌ ATP [cytosol] + distearoyl phosphatidylglycerol [cytosol] + H2O [cytosol]

4548. MNXR145959_e
   H(+) [cytosol] + ADP [cytosol] + phosphate [cytosol] + Phosphatidylglycerol dioctadecanoyl [extracellular space] ⇌ ATP [cytosol] + Phosphatidylglycerol dioctadecanoyl [cytosol] + H2O [cytosol]

4549. MNXR145974_e
   H(+) [cytosol] + ADP [cytosol] + phosphate [cytosol] + Phosphatidylglycerophosphate (dihexadecanoyl, n-C16:0) [extracellular space] ⇌ ATP [cytosol] + Phosphatidylglycerophosphate (dihexadecanoyl, n-C16:0) [cytosol] + H2O [cytosol]

4550. MNXR145975_e
   H(+) [cytosol] + ADP [cytosol] + phosphate [cytosol] + Phosphatidylglycerophosphate dihexadecanoyl [extracellular space] ⇌ ATP [cytosol] + Phosphatidylglycerophosphate dihexadecanoyl [cytosol] + H2O [cytosol]

4551. MNXR145976_e
   H(+) [cytosol] + ADP [cytosol] + phosphate [cytosol] + Phosphatidylglycerophosphate (dihexadec-9-enoyl, n-C16:1) [extracellular space] ⇌ ATP [cytosol] + Phosphatidylglycerophosphate (dihexadec-9-enoyl, n-C16:1) [cytosol] + H2O [cytosol]

4552. MNXR145977_e
   H(+) [cytosol] + ADP [cytosol] + phosphate [cytosol] + Phosphatidylglycerophosphate dihexadec-9-enoyl [extracellular space] ⇌ ATP [cytosol] + Phosphatidylglycerophosphate dihexadec-9-enoyl [cytosol] + H2O [cytosol]

4553. MNXR145978_e
   H(+) [cytosol] + ADP [cytosol] + phosphate [cytosol] + Phosphatidylglycerophosphate (dioctadecanoyl, n-C18:0) [extracellular space] ⇌ ATP [cytosol] + Phosphatidylglycerophosphate (dioctadecanoyl, n-C18:0) [cytosol] + H2O [cytosol]

4554. MNXR145979_e
   H(+) [cytosol] + ADP [cytosol] + phosphate [cytosol] + Phosphatidylglycerophosphate dioctadecanoyl [extracellular space] ⇌ ATP [cytosol] + Phosphatidylglycerophosphate dioctadecanoyl [cytosol] + H2O [cytosol]

4555. MNXR146072_e
   phosphate [cytosol] ⇌ phosphate [extracellular space]

4556. MNXR146073_e
   H(+) [cytosol] + phosphate [cytosol] + H2O [extracellular space] ⇌ H2O [cytosol] + H(+) [extracellular space] + phosphate [extracellular space]

4557. MNXR146131_e
   H(+) [cytosol] + ADP [cytosol] + L-prolinylglycine [cytosol] + phosphate [cytosol] ⇌ ATP [cytosol] + H2O [cytosol] + L-prolinylglycine [extracellular space]

4558. MNXR146133_e
   L-prolinylglycine [cytosol] ⇌ L-prolinylglycine [extracellular space]

4559. MNXR146150_e
   Phytosphingosine 1 phosphate [cytosol] ⇌ Phytosphingosine 1 phosphate [extracellular space]

4560. MNXR146151_e
   Phytosphingosine 1-phosphate [cytosol] ⇌ Phytosphingosine 1-phosphate [extracellular space]

4561. MNXR146202_e
   L-quinate [cytosol] ⇌ L-quinate [extracellular space]

4562. MNXR146208_e
   H(+) [cytosol] + L-quinate [cytosol] ⇌ H(+) [extracellular space] + L-quinate [extracellular space]

4563. MNXR146303_e
   H(+) [cytosol] + ADP [cytosol] + D-ribopyranose [cytosol] + phosphate [cytosol] ⇌ ATP [cytosol] + H2O [cytosol] + D-ribopyranose [extracellular space]

4564. MNXR146308_e
   H(+) [cytosol] + L-rhamnose [cytosol] ⇌ H(+) [extracellular space] + L-rhamnose [extracellular space]

4565. MNXR167024_e
   L-rhamnose [cytosol] ⇌ L-rhamnose [extracellular space]

4566. MNXR146309_e
   H(+) [cytosol] + L-rhamnopyranose [cytosol] ⇌ H(+) [extracellular space] + L-rhamnopyranose [extracellular space]

4567. MNXR146311_e
   L-rhamnopyranose [cytosol] ⇌ L-rhamnopyranose [extracellular space]

4568. MNXR146462_e
   L Sorbose [cytosol] ⇌ L Sorbose [extracellular space]

4569. MNXR146495_e
   sucrose [cytosol] ⇌ sucrose [extracellular space]

4570. MNXR188884_e
   H(+) [cytosol] + sucrose [cytosol] + ADP [cytosol] + phosphate [cytosol] ⇌ ATP [cytosol] + H2O [cytosol] + sucrose [extracellular space]

4571. MNXR188886_e
   H(+) [cytosol] + sucrose [cytosol] ⇌ H(+) [extracellular space] + sucrose [extracellular space]

4572. MNXR146577_e
   thioredoxin disulfide [cytosol] ⇌ thioredoxin disulfide [extracellular space]

4573. MNXR146578_e
   trdox [cytosol] ⇌ trdox [extracellular space]

4574. MNXR146613_e
   O(4)-phosphonatotyrosine(2-) [cytosol] ⇌ O(4)-phosphonatotyrosine(2-) [extracellular space]

4575. MNXR146675_e
   all-trans-undecaprenyl phosphate [cytosol] ⇌ all-trans-undecaprenyl phosphate [extracellular space]

4576. MNXR146748_e
   Cholesterol ester [cytosol] ⇌ Cholesterol ester [extracellular space]

4577. MNXR146749_e
   Cholesterol ester [cytosol] ⇌ Cholesterol ester [extracellular space]

4578. MNXR151157_e
   H(+) [cytosol] + ADP [cytosol] + a dipeptide [cytosol] + phosphate [cytosol] ⇌ ATP [cytosol] + H2O [cytosol] + a dipeptide [extracellular space]

4579. MNXR151387_e
   H(+) [cytosol] + a dipeptide [cytosol] ⇌ H(+) [extracellular space] + a dipeptide [extracellular space]

4580. MNXR151158_e
   H(+) [cytosol] + ADP [cytosol] + DPEP [cytosol] + phosphate [cytosol] ⇌ ATP [cytosol] + H2O [cytosol] + DPEP [extracellular space]

4581. MNXR151388_e
   H(+) [cytosol] + DPEP [cytosol] ⇌ H(+) [extracellular space] + DPEP [extracellular space]

4582. MNXR151344_e
   Ferrichrome [cytosol] ⇌ Ferrichrome [extracellular space]

4583. MNXR153566_e
   H(+) [cytosol] + ADP [cytosol] + Ferrichrome [cytosol] + phosphate [cytosol] ⇌ ATP [cytosol] + H2O [cytosol] + Ferrichrome [extracellular space]

4584. MNXR151345_e
   ferrichrome [cytosol] ⇌ ferrichrome [extracellular space]

4585. MNXR153567_e
   H(+) [cytosol] + ADP [cytosol] + ferrichrome [cytosol] + phosphate [cytosol] ⇌ ATP [cytosol] + H2O [cytosol] + ferrichrome [extracellular space]

4586. MNXR151383_e
   H(+) [cytosol] + trans-zeatin [cytosol] ⇌ H(+) [extracellular space] + trans-zeatin [extracellular space]

4587. MNXR180263_e
   trans-zeatin [cytosol] ⇌ trans-zeatin [extracellular space]

4588. MNXR151384_e
   H(+) [cytosol] + cis-zeatin [cytosol] ⇌ H(+) [extracellular space] + cis-zeatin [extracellular space]

4589. MNXR151385_e
   an alpha amino acid [cytosol] ⇌ an alpha amino acid [extracellular space]

4590. MNXR151452_e
   H(+) [cytosol] + alpha-L-fucose [cytosol] ⇌ H(+) [extracellular space] + alpha-L-fucose [extracellular space]

4591. MNXR174690_e
   H(+) [cytosol] + alpha-L-fucose [cytosol] + ADP [cytosol] + phosphate [cytosol] ⇌ ATP [cytosol] + H2O [cytosol] + alpha-L-fucose [extracellular space]

4592. MNXR178721_e
   alpha-L-fucose [cytosol] ⇌ alpha-L-fucose [extracellular space]

4593. MNXR151453_e
   H(+) [cytosol] + aldehydo-L-fucose [cytosol] ⇌ H(+) [extracellular space] + aldehydo-L-fucose [extracellular space]

4594. MNXR151469_e
   R total 2 position [cytosol] ⇌ R total 2 position [extracellular space]

4595. MNXR151746_e
   diphosphate [cytosol] + Rtotalcoa c [cytosol] + AMP [cytosol] ⇌ ATP [cytosol] + CoA [cytosol] + R total 2 position [extracellular space]

4596. MNXR151470_e
   R total 3 position [cytosol] ⇌ R total 3 position [extracellular space]

4597. MNXR151747_e
   diphosphate [cytosol] + Rtotalcoa c [cytosol] + AMP [cytosol] ⇌ ATP [cytosol] + CoA [cytosol] + R total 3 position [extracellular space]

4598. MNXR151471_e
   Rtotal c [cytosol] ⇌ Rtotal c [extracellular space]

4599. MNXR151748_e
   diphosphate [cytosol] + Rtotalcoa c [cytosol] + AMP [cytosol] ⇌ ATP [cytosol] + CoA [cytosol] + Rtotal c [extracellular space]

4600. MNXR151499_e
   thiamine(1+) chloride [cytosol] ⇌ thiamine(1+) chloride [extracellular space]

4601. MNXR151599_e
   Beta-D-Fructose 6-phosphate [cytosol] ⇌ Beta-D-Fructose 6-phosphate [extracellular space]

4602. MNXR99078_e
   Beta-D-Fructose 6-phosphate [cytosol] + phosphate [extracellular space] ⇌ phosphate [cytosol] + Beta-D-Fructose 6-phosphate [extracellular space]

4603. MNXR151629_e
   H(+) [cytosol] + 4-hydroxyphenylacetate [cytosol] ⇌ H(+) [extracellular space] + 4-hydroxyphenylacetate [extracellular space]

4604. MNXR95054_e
   4-hydroxyphenylacetate [cytosol] ⇌ 4-hydroxyphenylacetate [extracellular space]

4605. MNXR151673_e
   8 H(+) [cytosol] + 4 Ferricytochrome c C42H50FeN8O6S2 [extracellular space] + 2 H2O [extracellular space] ⇌ 8 H(+) [extracellular space] + 4 Ferrocytochrome c C42H50FeN8O6S2 [extracellular space] + O2 [extracellular space]

4606. MNXR151679_e
   a 7,8-dihydroneopterin [cytosol] ⇌ a 7,8-dihydroneopterin [extracellular space]

4607. MNXR151680_e
   7,8-dihydroneopterin [cytosol] ⇌ 7,8-dihydroneopterin [extracellular space]

4608. MNXR151743_e
   Rtotal2crn c [cytosol] ⇌ Rtotal2crn c [extracellular space]

4609. MNXR151744_e
   Rtotal3crn c [cytosol] ⇌ Rtotal3crn c [extracellular space]

4610. MNXR151745_e
   Rtotalcrn c [cytosol] ⇌ Rtotalcrn c [extracellular space]

4611. MNXR152146_e
   3 H(+) [cytosol] + thiamine triphosphate [cytosol] + 3 H2O [extracellular space] ⇌ 3 H2O [cytosol] + 3 H(+) [extracellular space] + thiamine triphosphate [extracellular space]

4612. MNXR152147_e
   thiamine triphosphate [cytosol] ⇌ thiamine triphosphate [extracellular space]

4613. MNXR162963_e
   thiamine triphosphate [cytosol] + 3 H2O [extracellular space] ⇌ 3 H2O [cytosol] + thiamine triphosphate [extracellular space]

4614. MNXR152159_e
   H(+) [cytosol] + ADP [cytosol] + Ferroxamine [cytosol] + phosphate [cytosol] ⇌ ATP [cytosol] + H2O [cytosol] + Ferroxamine [extracellular space]

4615. MNXR99567_e
   Ferroxamine [cytosol] ⇌ Ferroxamine [extracellular space]

4616. MNXR152160_e
   H(+) [cytosol] + ADP [cytosol] + ferroxamine [cytosol] + phosphate [cytosol] ⇌ ATP [cytosol] + H2O [cytosol] + ferroxamine [extracellular space]

4617. MNXR152597_e
   2-methylcitrate [cytosol] ⇌ 2-methylcitrate [extracellular space]

4618. MNXR152598_e
   (2R,3S)-2-methylcitrate(3-) [cytosol] ⇌ (2R,3S)-2-methylcitrate(3-) [extracellular space]

4619. MNXR152683_e
   4-hydroxy-3-all-trans-decaprenylbenzoate [cytosol] ⇌ 4-hydroxy-3-all-trans-decaprenylbenzoate [extracellular space]

4620. MNXR152684_e
   4-hydroxy-3-all-trans-hexaprenylbenzoate [cytosol] ⇌ 4-hydroxy-3-all-trans-hexaprenylbenzoate [extracellular space]

4621. MNXR152706_e
   H(+) [cytosol] + 5-formyltetrahydrofolate [cytosol] + H2O [extracellular space] ⇌ H2O [cytosol] + H(+) [extracellular space] + 5-formyltetrahydrofolate [extracellular space]

4622. MNXR152707_e
   5-formyltetrahydrofolate [cytosol] ⇌ 5-formyltetrahydrofolate [extracellular space]

4623. MNXR154058_e
   5-formyltetrahydrofolate [cytosol] + H2O [extracellular space] ⇌ H2O [cytosol] + 5-formyltetrahydrofolate [extracellular space]

4624. MNXR171511_e
   5-formyltetrahydrofolate [cytosol] + 5-amino-1-(5-phospho-beta-D-ribosyl)imidazole-4-carboxamide [extracellular space] ⇌ 5-amino-1-(5-phospho-beta-D-ribosyl)imidazole-4-carboxamide [cytosol] + 5-formyltetrahydrofolate [extracellular space]

4625. MNXR180653_e
   H(+) [cytosol] + 5-formyltetrahydrofolate [cytosol] ⇌ H(+) [extracellular space] + 5-formyltetrahydrofolate [extracellular space]

4626. MNXR171508_e
   5-amino-1-(5-phospho-beta-D-ribosyl)imidazole-4-carboxamide [cytosol] + (6S)-5-methyl-5,6,7,8-tetrahydrofolate [extracellular space] ⇌ (6S)-5-methyl-5,6,7,8-tetrahydrofolate [cytosol] + 5-amino-1-(5-phospho-beta-D-ribosyl)imidazole-4-carboxamide [extracellular space]

4627. MNXR171509_e
   2',3'-cGAMP [cytosol] + 5-amino-1-(5-phospho-beta-D-ribosyl)imidazole-4-carboxamide [extracellular space] ⇌ 5-amino-1-(5-phospho-beta-D-ribosyl)imidazole-4-carboxamide [cytosol] + 2',3'-cGAMP [extracellular space]

4628. MNXR194599_e
   2',3'-cGAMP [cytosol] ⇌ 2',3'-cGAMP [extracellular space]

4629. MNXR171510_e
   5-amino-1-(5-phospho-beta-D-ribosyl)imidazole-4-carboxamide [cytosol] + 3',3'-cGAMP [extracellular space] ⇌ 3',3'-cGAMP [cytosol] + 5-amino-1-(5-phospho-beta-D-ribosyl)imidazole-4-carboxamide [extracellular space]

4630. MNXR95641_e
   5-amino-1-(5-phospho-beta-D-ribosyl)imidazole-4-carboxamide [cytosol] ⇌ 5-amino-1-(5-phospho-beta-D-ribosyl)imidazole-4-carboxamide [extracellular space]

4631. MNXR152708_e
   H(+) [cytosol] + (6S)-5-methyl-5,6,7,8-tetrahydrofolate [cytosol] + H2O [extracellular space] ⇌ H2O [cytosol] + H(+) [extracellular space] + (6S)-5-methyl-5,6,7,8-tetrahydrofolate [extracellular space]

Subsystem: Transport